filtered-Reactions.tbl (DriesClose/Validation-PaRMMoSaHN): diethylphosphate degradation
Organism: an organism or community that the file does not name
5 reactions and 1 gene.

1. Glycerone phosphate phosphohydrolase (alkaline optimum) (rxn00743_c0), EC 3.1.3.1
   H2O + Glycerone-phosphate => Phosphate + Glycerone  (cytosol)
   Genes: BPNJPA_07050
   KEGG R01010; MetaNetX MNXR95764

2. thiamin monophosphate phosphohydrolase (rxn01539_c0), EC 3.1.3.1
   H2O + Thiamine phosphate => Phosphate + Thiamin  (cytosol)
   Genes: BPNJPA_07050
   KEGG R02135; MetaNetX MNXR104823

3. 4-Nitrophenyl phosphate phosphohydrolase (rxn02166_c0), EC 3.1.3.1
   H2O + 4-Nitrophenyl phosphate => Phosphate + PNP  (cytosol)
   Genes: BPNJPA_07050
   KEGG R03024; MetaNetX MNXR107896

4. 2-Amino-4-hydroxy-6-(erythro-1,2,3-trihydroxypropyl) dihydropteridine triphosphate phosphohydrolase (alkaline optimum) (rxn03167_c0), EC 3.1.3.1
   3 H2O + 7,8-Dihydroneopterin 3'-triphosphate => 2 H+ + 3 Phosphate + Dihydroneopterin  (cytosol)
   Genes: BPNJPA_07050
   MetaNetX MNXR95665

5. alkaline phosphatase (rxn25123_c0), EC 3.1.3.1
   H2O + ethylphosphate => Phosphate + Ethanol  (cytosol)
   Genes: BPNJPA_07050